1338.85 (emmamglass/Bacterial_Pathogens_GENRE_Database): Fatty acid biosynthesis
Organism: Streptococcus intermedius
39 reactions and 14 genes.
The model file names no subsystems; reactions are grouped by the subsystem or pathway that their identifiers have in BiGG, VMH, KEGG or MetaCyc, so a group may be only a fragment of its pathway.
Identifiers like sie:SCIM_0281 are KEGG genes, often of other species, which seem to stand in for this genome's matching genes.

- H2CO3 + ATP + Acetyl-CoA -> Malonyl-CoA + ADP + Phosphate + H+ in the cytosol. ACCOACr (EC 6.4.1.2), encoded by sie:SCIM_0281 or sie:SCIM_0278 or sie:SCIM_0280 or sie:SCIM_0282.
- ACP + H+ + Malonyl-CoA <-> Malonyl-acyl-carrierprotein- + CoA in the cytosol. FabD (EC 2.3.1.39, 2.3.1.85, 2.3.1.86), encoded by siu:SII_1425.
- Butyryl-ACP + Malonyl-acyl-carrierprotein- <-> CO2 + 3-Oxohexanoyl-[acp] + ACP in the cytosol. 3-oxo-hexanoyl-[acyl-carrier protein] synthase (EC 2.3.1.179, 2.3.1.180, 2.3.1.41), encoded by sie:SCIM_0277.
- D-3-Hydroxyhexanoyl-[acp] + NADP <-> 3-Oxohexanoyl-[acp] + NADPH in the cytosol. 3-Hydroxyhexanoyl-[Acyl-Carrier Protein] Reductase (EC 1.1.1.100, 2.3.1.85, 2.3.1.86), encoded by dwd:DSCW_59070 or sie:SCIM_0276 or siu:SII_1204.
- Myristoyl-ACP + Malonyl-acyl-carrierprotein- <-> CO2 + 3-oxohexadecanoyl-acp + ACP in the cytosol. 3-oxoacyl-[acyl-carrier-protein] synthase (EC 2.3.1.179, 2.3.1.180, 2.3.1.41), encoded by sie:SCIM_0277.
- R-3-hydroxypalmitoyl-acyl-carrierprotein- + NADP + 2 H+ <-> 3-oxohexadecanoyl-acp + NADPH in the cytosol. (3R)-3-Hydroxypalmitoyl-[acyl-carrier-protein]:NADP+ oxidoreductase (EC 1.1.1.100, 2.3.1.85, 2.3.1.86), encoded by dwd:DSCW_59070 or sie:SCIM_0276 or siu:SII_1204.
- Octanoyl-ACP + Malonyl-acyl-carrierprotein- <-> CO2 + 3-oxodecanoyl-acp + ACP in the cytosol. 3-oxo-decanoyl-[acyl-carrier protein] synthase (EC 2.3.1.179, 2.3.1.180, 2.3.1.41), encoded by sie:SCIM_0277.
- (R)-3-Hydroxydecanoyl-[acyl-carrier protein] + NADP <-> 3-oxodecanoyl-acp + NADPH + H+ in the cytosol. (3R)-3-Hydroxydecanoyl-[acyl-carrier-protein]:NADP+ oxidoreductase (EC 1.1.1.100, 2.3.1.85, 2.3.1.86), encoded by dwd:DSCW_59070 or sie:SCIM_0276 or siu:SII_1204.
- Dodecanoyl-ACP + Malonyl-acyl-carrierprotein- <-> CO2 + 3-oxotetradecanoyl-acp + ACP in the cytosol. Beta-Ketoacyl-Acp Synthetase (EC 2.3.1.179, 2.3.1.180, 2.3.1.41), encoded by sie:SCIM_0277.
- HMA + NADP <-> 3-oxotetradecanoyl-acp + NADPH in the cytosol. 3-Oxo-Meristoyl-[Acyl-Carrier Protein] Reductase (EC 1.1.1.100, 2.3.1.85, 2.3.1.86), encoded by dwd:DSCW_59070 or sie:SCIM_0276 or siu:SII_1204.
- Hexanoyl-ACP + H+ + Malonyl-acyl-carrierprotein- <-> CO2 + 3-oxooctanoyl-acp + ACP in the cytosol. 3-oxo-octanoyl-[acyl-carrier protein] synthase (EC 2.3.1.179, 2.3.1.180, 2.3.1.41), encoded by sie:SCIM_0277.
- (R)-3-Hydroxyoctanoyl-[acyl-carrier protein] + NADP <-> 3-oxooctanoyl-acp + NADPH + H+ in the cytosol. (3R)-3-Hydroxyoctanoyl-[acyl-carrier-protein]:NADP+ oxidoreductase (EC 1.1.1.100, 2.3.1.85, 2.3.1.86), encoded by dwd:DSCW_59070 or sie:SCIM_0276 or siu:SII_1204.
- Acetyl-ACP + Malonyl-acyl-carrierprotein- <-> CO2 + Acetoacetyl-ACP + ACP in the cytosol. Acetoacetyl-[Acyl-Carrier Protein] Synthase (EC 2.3.1.179, 2.3.1.180, 2.3.1.41), encoded by sie:SCIM_0277.
- (R)-3-Hydroxybutanoyl-[acyl-carrier protein] + NADP <-> Acetoacetyl-ACP + NADPH in the cytosol. (3R)-3-Hydroxybutanoyl-[acyl-carrier protein]:NADP+ oxidoreductase (EC 1.1.1.100, 2.3.1.85, 2.3.1.86), encoded by dwd:DSCW_59070 or sie:SCIM_0276 or siu:SII_1204.
- Decanoyl-ACP + Malonyl-acyl-carrierprotein- <-> CO2 + 3-oxododecanoyl-acp + ACP in the cytosol. 3-oxo-dodecanoyl-[acyl-carrier protein] synthase (EC 2.3.1.179, 2.3.1.180, 2.3.1.41), encoded by sie:SCIM_0277.
- D-3-Hydroxydodecanoyl-[acp] + NADP <-> 3-oxododecanoyl-acp + NADPH in the cytosol. 3-Oxo-Dodecanoyl-[Acyl-Carrier Protein] Reductase (EC 1.1.1.100, 2.3.1.85, 2.3.1.86), encoded by dwd:DSCW_59070 or sie:SCIM_0276 or siu:SII_1204.
- hexadecanoyl-acp + H+ + Malonyl-acyl-carrierprotein- <-> CO2 + ACP + 3-Oxostearoyl-[acp] in the cytosol. 3-Oxoacyl-[Acyl-Carrier-Protein] Synthase Homolog (EC 2.3.1.-, 2.3.1.179, 2.3.1.41), encoded by sie:SCIM_0277.
- H2O + Octanoyl-ACP <-> octanoate + H+ + ACP in the cytosol. Fatty-Acyl-Acp Hydrolase (N-C8:0) (EC 3.1.2.-, 3.1.2.14), encoded by sie:SCIM_0723 or sie:SCIM_1444.
- H2O + Decanoyl-ACP <-> Decanoate + H+ + ACP in the cytosol. Fatty-Acyl-Acp Hydrolase (N-C10:0) (EC 3.1.2.-, 3.1.2.14), encoded by sie:SCIM_0723 or sie:SCIM_1444.
- H2O + Dodecanoyl-ACP <-> ddca + H+ + ACP in the cytosol. 3.1.2.21-RXN (EC 3.1.2.14), encoded by sie:SCIM_0723 or sie:SCIM_1444.
- H2O + hexadecanoyl-acp <-> Palmitate + ACP in the cytosol. Oleoyl-[acyl-carrier-protein] hydrolase (EC 2.3.1.85, 3.1.2.14), no gene assigned.
- 3-Oxostearoyl-[acp] + NADPH + H+ <-> 3-Hydroxystearoyl-[acp] + NADP in the cytosol. 3-oxoacyl-[acyl-carrier-protein] reductase (EC 1.1.1.100), encoded by dwd:DSCW_59070 or sie:SCIM_0276 or siu:SII_1204.
- 3-Hydroxystearoyl-[acp] <-> (2E)-Octadecenoyl-[acp] + H2O in the cytosol. 3-Hydroxyacyl-Thioester Dehydratase (EC 4.2.1.-), encoded by sie:SCIM_0279.
- Stearoyl-[acyl-carrier protein] + NAD <-> NADH + H+ + (2E)-Octadecenoyl-[acp] in the cytosol. Trans-Octadec-2-Enoyl-[Acyl-Carrier-Protein] Reductase (EC 1.3.1.-, 1.3.1.9), encoded by sie:SCIM_0274.
- (R)-3-Hydroxyoctanoyl-[acyl-carrier protein] <-> (2E)-Octenoyl-[acp] + H2O in the cytosol. Fatty-Acid Synthase (EC 2.3.1.85, 2.3.1.86, 4.2.1.58), encoded by sie:SCIM_0279.
- NAD + Octanoyl-ACP <-> NADH + H+ + (2E)-Octenoyl-[acp] in the cytosol. Trans Oct-2-Enoyl-[Acp] Reductase (EC 1.3.1.9, 2.3.1.86), encoded by sie:SCIM_0274.
- D-3-Hydroxyhexanoyl-[acp] <-> (2E)-Hexenoyl-[acp] + H2O in the cytosol. Fatty-Acid Synthase (EC 2.3.1.85, 2.3.1.86, 4.2.1.58), encoded by sie:SCIM_0279.
- NAD + Hexanoyl-ACP <-> NADH + H+ + (2E)-Hexenoyl-[acp] in the cytosol. Trans Hex-2-Enoyl-[Acp]-Reductase (EC 1.3.1.9, 2.3.1.86), encoded by sie:SCIM_0274.
- (R)-3-Hydroxydecanoyl-[acyl-carrier protein] <-> H2O + H+ + (2E)-Decenoyl-[acp] in the cytosol. Fatty-Acid Synthase (EC 2.3.1.85, 2.3.1.86, 4.2.1.58), encoded by sie:SCIM_0279.
- (2E)-Decenoyl-[acp] <-> cis-3-Decenoyl-[acyl-carrier protein] in the cytosol. decenoyl-[acyl-carrier-protein] delta2-trans-delta3-cis-isomerase (EC 5.3.3.14), encoded by sib:SIR_1443.
- NAD + Decanoyl-ACP <-> NADH + 2 H+ + (2E)-Decenoyl-[acp] in the cytosol. 2enoyl-acp reductase (c10:0) (EC 1.3.1.9, 2.3.1.86), encoded by sie:SCIM_0274.
- (R)-3-Hydroxybutanoyl-[acyl-carrier protein] <-> But-2-enoyl-[acyl-carrier protein] + H2O in the cytosol. Crotonoyl-[Acyl-Carrier-Protein] Hydratase (EC 4.2.1.58), encoded by sie:SCIM_0279.
- NAD + Butyryl-ACP <-> NADH + 2 H+ + But-2-enoyl-[acyl-carrier protein] in the cytosol. 2enoyl-acp reductase (c4:0) (EC 1.3.1.9, 2.3.1.86), encoded by sie:SCIM_0274.
- D-3-Hydroxydodecanoyl-[acp] <-> (2E)-Dodecenoyl-[acp] + H2O in the cytosol. Fatty-Acid Synthase (EC 2.3.1.85, 2.3.1.86, 4.2.1.58), encoded by sie:SCIM_0279.
- NAD + Dodecanoyl-ACP <-> NADH + 2 H+ + (2E)-Dodecenoyl-[acp] in the cytosol. Trans Dodec-2-Enoyl-[Acp] Reductase (EC 1.3.1.9, 2.3.1.86), encoded by sie:SCIM_0274.
- HMA <-> (2E)-Tetradecenoyl-[acp] + H2O in the cytosol. Fatty-Acid Synthase (EC 2.3.1.85, 2.3.1.86, 4.2.1.59), encoded by sie:SCIM_0279.
- NAD + Myristoyl-ACP <-> NADH + 2 H+ + (2E)-Tetradecenoyl-[acp] in the cytosol. C-acyltransferase(decarboxylating, oxoacyl- and enoyl-reducing) (EC 1.3.1.9, 2.3.1.86), encoded by sie:SCIM_0274.
- 2 H+ + R-3-hydroxypalmitoyl-acyl-carrierprotein- <-> (2E)-Hexadecenoyl-[acp] + H2O in the cytosol. Fatty-Acid Synthase (EC 2.3.1.85, 2.3.1.86, 4.2.1.61), encoded by sie:SCIM_0279.
- NAD + hexadecanoyl-acp <-> NADH + H+ + (2E)-Hexadecenoyl-[acp] in the cytosol. 2enoyl-acp reductase (c16:0) (EC 1.3.1.9, 2.3.1.86), encoded by sie:SCIM_0274.

Genes: sie:SCIM_0281, sie:SCIM_0278, sie:SCIM_0280, sie:SCIM_0282, siu:SII_1425, dwd:DSCW_59070, sie:SCIM_0276, siu:SII_1204, sib:SIR_1443, sie:SCIM_0279, sie:SCIM_0277, sie:SCIM_0274, sie:SCIM_0723, sie:SCIM_1444